Klebsiella pneumoniae MGH 78578 SEED model (ModelSEED/ProjectNotebooks), a genome-scale metabolic model of Klebsiella pneumoniae subsp. pneumoniae MGH 78578: subsystems with one or two reactions

1. (S)-3-Hydroxybutanoyl-CoA:NAD+ oxidoreductase, EC 1.1.1.35
   NAD + (S)-3-Hydroxybutyryl-CoA <-> NADH + H+ + Acetoacetyl-CoA  (cytosol)
   Genes: (peg.2070) or (peg.2734) or (peg.4373)
2. (S)-3-Hydroxybutanoyl-CoA 3-epimerase, EC 5.1.2.3
   (S)-3-Hydroxybutyryl-CoA <-> (R)-3-Hydroxybutanoyl-CoA  (cytosol)
   Genes: (peg.2734) or (peg.4373)
Subsystem: Acetyl-CoA fermentation to Butyrate

1. UDP-N-acetyl-D-glucosamine 2-epimerase, EC 5.1.3.14
   H2O + UDP-N-acetylglucosamine <-> UDP + N-Acetyl-D-mannosamine  (cytosol)
   Genes: peg.4323
2. ATP:N-acyl-D-mannosamine 6-phosphotransferase, EC 2.7.1.60
   ATP + N-Acetyl-D-mannosamine <-> ADP + N-Acetylmannosamine 6-phosphate  (cytosol)
   Genes: peg.2829
Subsystem: CMP-N-acetylneuraminate Biosynthesis

1. (R,R)-Butane-2,3-diol:NAD+ oxidoreductase, EC 1.1.1.4
   NAD + BDOH <-> NADH + H+ + ACTN  (cytosol)
   Genes: peg.2076
2. Acetoin:NAD+ oxidoreductase, EC 1.1.1.5
   NAD + ACTN <-> NADH + H+ + DTYL  (cytosol)
   Genes: peg.2076
Subsystem: Acetoin, butanediol metabolism

1. ATP:glycerone phosphotransferase, EC 2.7.1.29
   ATP + Glycerone <-> ADP + Glycerone-phosphate  (cytosol)
   Genes: peg.3540
2. Phosphoenolpyruvate:glycerone phosphotransferase, EC 2.7.1.121
   Phosphoenolpyruvate + Glycerone <-> Pyruvate + Glycerone-phosphate  (cytosol)
   Genes: peg.3537 and peg.3538 and peg.3539
Subsystem: Dihydroxyacetone kinases

1. UDP-N-acetylmuramoyl-L-alanyl-D-glutamate:meso-2,6-, EC 6.3.2.13
   ATP + meso-2,6-Diaminopimelate + UDP-N-acetylmuramoyl-L-alanyl-D-glutamate -> ADP + Phosphate + H+ + UDP-N-acetylmuramoyl-L-alanyl-D-gamma-glutamyl-meso-2-6-diaminopimelate  (cytosol)
   Genes: peg.90
Subsystem: Methicillin resistance in Staphylococci

1. D-Xylose ketol-isomerase, EC 5.3.1.5
   Xylose <-> D-Lyxulose  (cytosol)
   Genes: (peg.3970) or (peg.4736)
Subsystem: Xylose utilization

1. D-Mannitol-1-phosphate:NAD+ 5-oxidoreductase, EC 1.1.1.17
   NAD + D-mannitol-1-phosphate <-> NADH + H+ + D-fructose-6-phosphate  (cytosol)
   Genes: peg.3983
Subsystem: Mannitol Utilization

1. Glycerol hydro-lyase, EC 4.2.1.30
   Glycerol -> H2O + 3-Hydroxypropanal  (cytosol)
   Genes: (peg.3208 and peg.3209 and peg.3210) or (peg.3528 and peg.3529 and peg.3530)
Subsystem: Glycerol fermenation to 1,3-propanediol

1. L-Lysine carboxy-lyase, EC 4.1.1.18
   L-Lysine + H+ -> CO2 + Cadaverine  (cytosol)
   Genes: (peg.203) or (peg.504)
Subsystem: Lysine degradation

1. (S)-3-Hydroxyisobutyryl-CoA hydro-lyase, EC 4.2.1.17
   H2O + Methacrylyl-CoA <-> (S)-3-Hydroxyisobutyryl-CoA  (cytosol)
   Genes: (peg.2734) or (peg.4373)
2. 3-Hydroxy-2-methylpropanoate:NAD+ oxidoreductase, EC 1.1.1.31
   NAD + 3-Hydroxyisobutyrate <-> NADH + H+ + 3-Oxo-2-methylpropanoate  (cytosol)
   Genes: (peg.2070) or (peg.2734) or (peg.4373)
Subsystem: Valine degradation

1. ATP:D-fructose-1-phosphate 6-phosphotransferase, EC 2.7.1.56
   ATP + D-fructose-1-phosphate <-> ADP + D-fructose-1,6-bisphosphate  (cytosol)
   Genes: peg.2605
Subsystem: Fructose utilization

1. Succinyl-CoA:3-oxo-acid CoA-transferase, EC 2.8.3.5
   Succinyl-CoA + Acetoacetate <-> Succinate + Acetoacetyl-CoA  (cytosol)
   Genes: peg.2068
2. L-Leucine:2-oxoglutarate aminotransferase, EC 2.6.1.6
   2-Oxoglutarate + L-Leucine <-> L-Glutamate + 4MOP  (cytosol)
   Genes: peg.4306
Subsystem: Leucine Degradation and HMG-CoA Metabolism

1. L-Arabinose ketol-isomerase, EC 5.3.1.4
   L-Arabinose <-> L-Ribulose  (cytosol)
   Genes: peg.61
2. ATP:L-ribulose 5-phosphotransferase, EC 2.7.1.16
   ATP + L-Ribulose <-> ADP + L-ribulose-5-phosphate  (cytosol)
   Genes: peg.62
Subsystem: L-Arabinose utilization

1. Acetate:CoA ligase (AMP-forming), EC 6.2.1.1
   ATP + CoA + Acetate + H+ <-> PPi + AMP + Acetyl-CoA  (cytosol)
   Genes: peg.4496
Subsystem: Protein Acetylation and Deacetylation in Bacteria

1. 2-oxopent-4-enoate hydratase, EC 4.2.1.80
   H2O + Oxopent-4-enoate -> 4-Hydroxy-2-oxovalerate  (cytosol)
   Genes: peg.2131
2. 4-hydroxy-2-oxopentanoate pyruvate-lyase, EC 4.1.3.39
   Pyruvate + Acetaldehyde <-> 4-Hydroxy-2-oxovalerate  (cytosol)
   Genes: peg.2129
Subsystem: Biphenyl Degradation

1. myo-Inositol 1-phosphate phosphahydrolase, EC 3.1.3.25
   H2O + Inositol 1-phosphate -> Phosphate + H+ + L-Inositol  (cytosol)
   Genes: (peg.2872) or (peg.4471) or (peg.649)
Subsystem: Di-Inositol-Phosphate biosynthesis

1. rxn03898, EC 1.14.12.10
   NADPH + O2 + H+ + Benzoate -> NADP + cis-1,2-dihydroxybenzoate  (cytosol)
   Genes: peg.1883
2. benzoate 1,2-dioxygenase, EC 1.14.12.10
   NADH + O2 + H+ + Benzoate -> NAD + cis-1,2-dihydroxybenzoate  (cytosol)
   Genes: peg.1883
Subsystem: Benzoate degradation

1. N-Carbamoyl-beta-alanine amidohydrolase, EC 3.5.1.6
   H2O + 2 H+ + 3-Ureidopropanoate -> CO2 + NH3 + beta-Alanine  (cytosol)
   Genes: peg.586
2. 3-Ureidoisobutyrate amidohydrolase, EC 3.5.1.6
   H2O + 2 H+ + 3-Ureidoisobutyrate -> CO2 + NH3 + 3-Aminoisobutanoate  (cytosol)
   Genes: peg.586
Subsystem: Pyrimidine utilization

1. Superoxide:superoxide oxidoreductase, EC 1.15.1.1
   2 O2- -> O2 + H2O2  (cytosol)
   Genes: (peg.2008) or (peg.4259)
2. hydrogen-peroxide:hydrogen-peroxide oxidoreductase, EC 1.11.1.6
   2 H2O2 -> 2 H2O + O2  (cytosol)
   Genes: (peg.1255) or (peg.1831)
Subsystem: Protection from Reactive Oxygen Species

1. UDPglucose:D-glucose-6-phosphate 1-alpha-D-glucosyltransferase, EC 2.4.1.15
   UDP-glucose + D-glucose-6-phosphate <-> UDP + Trehalose 6-phosphate  (cytosol)
   Genes: peg.2407
2. Trehalose-6-phosphate phosphohydrolase, EC 3.1.3.12
   H2O + Trehalose 6-phosphate -> Phosphate + H+ + TRHL  (cytosol)
   Genes: peg.2408
Subsystem: Trehalose Biosynthesis

1. rxn02313, EC 1.1.1.-
   NADPH + H+ + L-Sorbose 1P <-> NADP + Sorbitol 6-phosphate  (cytosol)
   Genes: peg.4420
Subsystem: D-Sorbitol(D-Glucitol) and L-Sorbose Utilization

1. N-Acetyl-D-glucosamine-6-phosphate amidohydrolase, EC 3.5.1.25
   H2O + N-Acetyl-D-glucosamine 6-phosphate <-> Acetate + D-Glucosamine phosphate  (cytosol)
   Genes: peg.712
Subsystem: Chitin and N-acetylglucosamine utilization

1. Acetyl-CoA:formate C-acetyltransferase, EC 2.3.1.54
   CoA + 2-Oxobutyrate <-> Formate + Propionyl-CoA  (cytosol)
   Genes: (peg.2299) or (peg.873) or (peg.948)
2. ATP:acetate phosphotransferase, EC 2.7.2.1
   ATP + H+ + Propionate <-> ADP + Propionyl phosphate  (cytosol)
   Genes: (peg.2300) or (peg.2696) or (peg.3225)
Subsystem: Threonine anaerobic catabolism gene cluster

1. D-sorbitol-6-phosphate:NAD 2-oxidoreductase, EC 1.1.1.140
   NAD + Sorbitol 6-phosphate <-> NADH + H+ + D-fructose-6-phosphate  (cytosol)
   Genes: peg.3040
2. ATP:D-fructose-6-phosphate 1-phosphotransferase, EC 2.7.1.11
   ATP + D-fructose-6-phosphate <-> ADP + D-fructose-1,6-bisphosphate  (cytosol)
   Genes: (peg.2200) or (peg.4234) or (peg.4265)
Subsystem: Hexitol degradation

1. Sedoheptulose 1,7-bisphosphate D-glyceraldehyde-3-phosphate-lyase, EC 4.1.2.13
   Sedoheptulose 1,7-bisphosphate <-> Glycerone-phosphate + D-Erythrose4-phosphate  (cytosol)
   Genes: (peg.2553) or (peg.3359) or (peg.351)
2. ATP:D-ribulose-5-phosphate 1-phosphotransferase, EC 2.7.1.19
   ATP + D-Ribulose5-phosphate <-> ADP + D-Ribulose 1,5-bisphosphate  (cytosol)
   Genes: peg.3783
Subsystem: Calvin-Benson cycle

1. rxn05938, EC 1.2.7.1
   CO2 + Acetyl-CoA + H+ + Reducedferredoxin <-> CoA + Pyruvate + Oxidizedferredoxin  (cytosol)
   Genes: peg.1448
Subsystem: Pyruvate:ferredoxin oxidoreductase

1. UDPglucose:NAD+ oxidoreductase, EC 1.1.1.22
   H2O + 2 NAD + UDP-glucose <-> 2 NADH + 3 H+ + UDPglucuronate  (cytosol)
   Genes: (peg.2499) or (peg.4324)
Subsystem: Lipid A-Ara4N pathway ( Polymyxin resistance )

1. (S)-Lactate:ferricytochrome-c 2-oxidoreductase, EC 1.1.2.3
   2 Cytochrome c3+ + L-Lactate <-> Pyruvate + 2 H+ + 2 Cytochrome c2+  (cytosol)
   Genes: (peg.2155) or (peg.3989)
2. (R)-Lactate:ferricytochrome-c 2-oxidoreductase, EC 1.1.2.4
   2 Cytochrome c3+ + D-Lactate <-> Pyruvate + 2 H+ + 2 Cytochrome c2+  (cytosol)
   Genes: peg.2574
Subsystem: Respiratory dehydrogenases 1

1. 2-Acetolactate carboxy-lyase, EC 4.1.1.5
   H+ + ALCTT -> CO2 + ACTN  (cytosol)
   Genes: peg.2074
Subsystem: Murein hydrolase regulation and cell death

1. L-Glutamate:tRNA(Glu) ligase (AMP-forming), EC 6.1.1.17
   ATP + L-Glutamate + H+ + tRNA-Glu -> PPi + AMP + L-Glutamyl-tRNA-Glu  (cytosol)
   Genes: peg.2760
Subsystem: Glu-tRNA(Gln) transamidation

1. Chorismate pyruvatemutase, EC 5.4.99.5
   Chorismate -> Prephenate  (cytosol)
   Genes: peg.2925 and peg.2927
Subsystem: Chorismate Synthesis

1. GTP 7,8-8,9-dihydrolase, EC 3.5.4.16
   H2O + GTP -> Formate + H+ + 7,8-Dihydroneopterin 3'-triphosphate  (cytosol)
   Genes: peg.2596
Subsystem: tRNA modification Archaea Henri

1. Quinate:pyrroloquinoline-quinone 5-oxidoreductase, EC 1.1.99.25
   Pyrroloquinoline-quinone + Quinate -> 5-Dehydroquinate + PQQH2  (cytosol)
   Genes: peg.1964
Subsystem: Quinate degradation

1. Undecaprenyl-diphosphate phosphohydrolase, EC 3.6.1.27
   H2O + Bactoprenyl diphosphate -> Phosphate + H+ + Undecaprenylphosphate  (cytosol)
   Genes: peg.3467
Subsystem: Teichoic and lipoteichoic acids biosynthesis

1. ATP:D-ribose 5-phosphotransferase, EC 2.7.1.15
   ATP + D-Ribose <-> ADP + ribose-5-phosphate  (cytosol)
   Genes: (peg.1717) or (peg.1740) or (peg.352) or (peg.4200) or (peg.657)
2. D-Ribose-5-phosphate ketol-isomerase, EC 5.3.1.6
   ribose-5-phosphate <-> D-Ribulose5-phosphate  (cytosol)
   Genes: (peg.1142) or (peg.3354)
Subsystem: D-ribose utilization

1. Dimethylallyl-diphosphate:isopentenyl-diphosphate, EC 2.5.1.1
   Isopentenyldiphosphate + DMAPP -> PPi + Geranyldiphosphate  (cytosol)
   Genes: (peg.3641) or (peg.377)
2. Geranyl-diphosphate:isopentenyl-diphosphate geranyltrans-transferase, EC 2.5.1.1
   Isopentenyldiphosphate + Geranyldiphosphate -> PPi + Farnesyldiphosphate  (cytosol)
   Genes: (peg.3641) or (peg.377)
Subsystem: Carotenoids

1. (R)-Lactate:NAD+ oxidoreductase, EC 1.1.1.28
   NAD + D-Lactate <-> NADH + Pyruvate + H+  (cytosol)
   Genes: peg.1451
2. (S)-Lactate:NAD+ oxidoreductase, EC 1.1.1.27
   NAD + L-Lactate <-> NADH + Pyruvate + H+  (cytosol)
   Genes: peg.1646
Subsystem: Fermentations: Lactate

1. 10-Formyltetrahydrofolate amidohydrolase, EC 3.5.1.10
   H2O + 10-Formyltetrahydrofolate -> Formate + H+ + Tetrahydrofolate  (cytosol)
   Genes: peg.2223
2. 5-Formyltetrahydrofolate cyclo-ligase (ADP-forming), EC 6.3.3.2
   ATP + 5-Formyltetrahydrofolate -> ADP + Phosphate + 5-10-Methenyltetrahydrofolate  (cytosol)
   Genes: peg.3352
Subsystem: One-carbon metabolism by tetrahydropterines

1. D-Mannose-6-phosphate ketol-isomerase, EC 5.3.1.8
   D-mannose-6-phosphate <-> D-fructose-6-phosphate  (cytosol)
   Genes: peg.1519
Subsystem: Mannose Metabolism

1. UDPglucose 4-epimerase, EC 5.1.3.2
   UDP-glucose <-> UDP-galactose  (cytosol)
   Genes: peg.783
Subsystem: N-linked Glycosylation in Bacteria

1. D-Glucose-1-phosphate phosphohydrolase, EC 3.1.3.10
   H2O + Glucose-1-phosphate -> Phosphate + D-Glucose + H+  (cytosol)
   Genes: peg.1044
Subsystem: Entner-Doudoroff Pathway

1. alpha-D-Glucoside glucohydrolase, EC 3.2.1.20
   H2O + Melibiose <-> D-Glucose + Galactose  (cytosol)
   Genes: (peg.4245) or (peg.4524)
Subsystem: Fructooligosaccharides(FOS) and Raffinose Utilization

1. Prephenate hydro-lyase (decarboxylating), EC 4.2.1.51
   H+ + Prephenate -> H2O + CO2 + Phenylpyruvate  (cytosol)
   Genes: peg.2925
Subsystem: Phenylalanine synthesis

1. L-Glutamate:L-cysteine gamma-ligase (ADP-forming), EC 6.3.2.2
   ATP + L-Glutamate + L-Cysteine -> ADP + Phosphate + H+ + gamma-Glutamylcysteine  (cytosol)
   Genes: peg.3024
2. gamma-L-Glutamyl-L-cysteine:glycine ligase (ADP-forming), EC 6.3.2.3
   ATP + Glycine + gamma-Glutamylcysteine -> ADP + Phosphate + GSH + H+  (cytosol)
   Genes: peg.3388
Subsystem: Glutathione synthesis

1. alpha,alpha-Trehalose glucohydrolase, EC 3.2.1.28
   H2O + TRHL <-> 2 D-Glucose  (cytosol)
   Genes: peg.2313
2. alpha,alpha-Trehalose-6-phosphate phosphoglucohydrolase, EC 3.2.1.93
   H2O + Trehalose 6-phosphate <-> D-Glucose + D-glucose-6-phosphate  (cytosol)
   Genes: peg.4666
Subsystem: Trehalose Uptake and Utilization

1. L-Serine:pyruvate aminotransferase, EC 2.6.1.51
   Pyruvate + L-Serine <-> L-Alanine + Hydroxypyruvate  (cytosol)
   Genes: peg.1773
2. 5,10-Methenyltetrahydrofolate 5-hydrolase(decyclizing), EC 3.5.4.9
   H2O + 5-10-Methenyltetrahydrofolate <-> H+ + 10-Formyltetrahydrofolate  (cytosol)
   Genes: peg.489
Subsystem: Serine-glyoxylate cycle

1. ATP:S5-methyl-5-thio-D-ribose 1-phosphotransferase, EC 2.7.1.100
   ATP + 5-Methylthio-D-ribose <-> ADP + methylthioribose-1-phosphate  (cytosol)
   Genes: peg.645
2. 5-Methylthio-5-deoxy-D-ribose-1-phosphate ketol-isomerase, EC 5.3.1.23
   methylthioribose-1-phosphate <-> methylthioribulose-1-phosphate  (cytosol)
   Genes: peg.646
Subsystem: Methionine Salvage

1. Formate:NAD+ oxidoreductase, EC 1.2.1.2
   NAD + Formate -> NADH + CO2  (cytosol)
   Genes: (peg.1837) or (peg.1875 and peg.1876 and peg.1877 and peg.1878) or (peg.4227 and peg.4228 and peg.4229 and peg.4230 and peg.4232)
Subsystem: Formate dehydrogenase

1. Ethanolamine ammonia-lyase, EC 4.3.1.7
   Aminoethanol -> NH3 + Acetaldehyde  (cytosol)
   Genes: (peg.2789 and peg.2790) or (peg.307 and peg.308)
Subsystem: Ethanolamine utilization

1. Uracil hydro-lyase (adding D-ribose 5-phosphate), EC 4.2.1.70
   Uracil + ribose-5-phosphate <-> H2O + Pseudouridine 5'-phosphate  (cytosol)
   Genes: (peg.1101 and peg.1287 and peg.2285 and peg.2922) or (peg.1101 and peg.1287 and peg.2922 and peg.57) or (peg.2719)
Subsystem: tRNA processing

1. Succinate:(acceptor) oxidoreductase, EC 1.3.99.1
   FAD + Succinate <-> Fumarate + FADH2  (cytosol)
   Genes: (peg.4567 and peg.4568 and peg.4569 and peg.4570) or (peg.744 and peg.745 and peg.746 and peg.747)
Subsystem: Succinate dehydrogenase

1. Urea amidohydrolase, EC 3.5.1.5
   H2O + 2 H+ + Urea -> CO2 + 2 NH3  (cytosol)
   Genes: peg.3472 and peg.3473 and peg.3474
Subsystem: Urea decomposition

1. Isocitrate glyoxylate-lyase, EC 4.1.3.1
   Isocitrate <-> Succinate + Glyoxalate  (cytosol)
   Genes: peg.4414
Subsystem: Glyoxylate Synthesis